model_Bpertussis_diamond_auto (BioSystemsUM/merlinv4_paper): Tetracycline biosynthesis
Organism: an organism or community that the file does not name
3 reactions and 1 gene.

reaction | equation | compartment | EC | gene rule | PMID
6-Methylpretetramide + 2 NADPH + 2 H+ + 2 Oxygen <=> 4-Keto-anhydrotetracycline + 2 NADP+ + 2 H2O | 2 Oxygen + 2 H+ + 6-Methylpretetramide + 2 NADPH <-> 2 H2O + 2 NADP+ + 4-Keto-anhydrotetracycline | inside | 1.14.13.233, 1.14.13.232 | BP3131 or BP3131 | -
4-Hydroxy-6-methylpretetramide + NADPH + Oxygen + H+ <=> 4-Keto-anhydrotetracycline + NADP+ + H2O | Oxygen + H+ + 4-Hydroxy-6-methylpretetramide + NADPH <-> H2O + NADP+ + 4-Keto-anhydrotetracycline | inside | 1.14.13.233 | BP3131 | -
6-Methylpretetramide + NADPH + Oxygen + H+ <=> 4-Hydroxy-6-methylpretetramide + NADP+ + H2O | Oxygen + H+ + 6-Methylpretetramide + NADPH <-> H2O + 4-Hydroxy-6-methylpretetramide + NADP+ | inside | 1.14.13.232 | BP3131 | -